One subsystem of KBase model GCF_001318345.1, a genome-scale metabolic model of Bacteroides cellulosilyticus: 19 reactions and 18 genes.
The model file names no subsystems; reactions are grouped by the subsystem or pathway that their identifiers have in BiGG, VMH, KEGG or MetaCyc, so a group may be only a fragment of its pathway.

1. ATP:shikimate 3-phosphotransferase, EC 2.7.1.71
   ATP + Shikimate ⇌ ADP + H+ + 3-phosphoshikimate  (cytosol)
   Genes: BcellWH2_RS11780

2. Phosphoenolpyruvate:3-phosphoshikimate 5-O-(1-carboxyvinyl)-transferase, EC 2.5.1.19
   Phosphoenolpyruvate + 3-phosphoshikimate ⇌ Phosphate + 5-O--1-Carboxyvinyl-3-phosphoshikimate  (cytosol)
   Genes: BcellWH2_RS18750

3. 5-O-(1-Carboxyvinyl)-3-phosphoshikimate phosphate-lyase (chorismate-forming), EC 4.2.3.5
   5-O--1-Carboxyvinyl-3-phosphoshikimate → Phosphate + Chorismate  (cytosol)
   Genes: BcellWH2_RS07510

4. Chorismate pyruvate-lyase (amino-accepting), EC 4.1.3.27
   L-Glutamine + Chorismate → Pyruvate + L-Glutamate + H+ + Anthranilate  (cytosol)
   Genes: BcellWH2_RS25460 and BcellWH2_RS25455

5. N-(5-Phospho-D-ribosyl)anthranilate:pyrophosphate phosphoribosyl-transferase, EC 2.4.2.18
   Anthranilate + PRPP → PPi + H+ + N-5-phosphoribosyl-anthranilate  (cytosol)
   Genes: BcellWH2_RS25450

6. N-(5-Phospho-beta-D-ribosyl)anthranilate ketol-isomerase, EC 5.3.1.24
   N-5-phosphoribosyl-anthranilate ⇌ 1-(2-carboxyphenylamino)-1-deoxyribulose 5-phosphate  (cytosol)
   Genes: BcellWH2_RS25440

7. 1-(2-Carboxyphenylamino)-1-deoxy-D-ribulose-5-phosphate carboxy-lyase(cyclizing), EC 4.1.1.48
   H+ + 1-(2-carboxyphenylamino)-1-deoxyribulose 5-phosphate → H2O + CO2 + Indoleglycerol phosphate  (cytosol)
   Genes: BcellWH2_RS25445

8. (1S,2R)-1-C-(indol-3-yl)glycerol 3-phosphate D-glyceraldehyde-3-phosphate-lyase, EC 4.1.2.8, 4.2.1.20
   Indoleglycerol phosphate ⇌ Glyceraldehyde3-phosphate + indol  (cytosol)
   Genes: BcellWH2_RS25435 and BcellWH2_RS25465

9. L-serine hydro-lyase (adding indole; L-tryptophan-forming), EC 4.2.1.122, 4.2.1.20
   L-Serine + indol → H2O + L-Tryptophan  (cytosol)
   Genes: BcellWH2_RS25435 and BcellWH2_RS25465

10. chorismate pyruvate-lyase (amino-accepting; anthranilate-forming), EC 4.1.3.27
   NH3 + Chorismate → H2O + Pyruvate + H+ + Anthranilate  (cytosol)
   Genes: BcellWH2_RS25460 and BcellWH2_RS25455

11. Chorismate pyruvatemutase, EC 5.4.99.5
   Chorismate → Prephenate  (cytosol)

12. Prephenate:NAD+ oxidoreductase(decarboxylating), EC 1.3.1.12
   NAD + Prephenate → NADH + CO2 + p-hydroxyphenylpyruvate  (cytosol)
   Genes: BcellWH2_RS08465

13. Prephenate:NADP+ oxidoreductase(decarboxylating), EC 1.3.1.13
   NADP + Prephenate → NADPH + CO2 + p-hydroxyphenylpyruvate  (cytosol)
   Genes: BcellWH2_RS08465

14. prephenate hydro-lyase (decarboxylating; phenylpyruvate-forming), EC 4.2.1.51, 4.2.1.91
   H+ + Prephenate → H2O + CO2 + Phenylpyruvate  (cytosol)
   Genes: BcellWH2_RS08450

15. L-arogenate:2-oxoglutarate aminotransferase, EC 2.6.1.57, 2.6.1.78
   Oxaloacetate + Pretyrosine ⇌ L-Aspartate + Prephenate  (cytosol)
   Genes: BcellWH2_RS08455

16. Shikimate:NADP+ 3-oxidoreductase, EC 1.1.1.25, 1.1.1.282
   NADP + Shikimate ⇌ NADPH + H+ + 3-Dehydroshikimate  (cytosol)
   Genes: BcellWH2_RS20045

17. Phosphoenolpyruvate:D-erythrose-4-phosphate C-(1-carboxyvinyl)transferase (phosphate hydrolysing, 2-carboxy-2-oxoethyl-forming), EC 2.5.1.54, 4.1.2.15
   H2O + Phosphoenolpyruvate + D-Erythrose4-phosphate → Phosphate + DAHP  (cytosol)
   Genes: BcellWH2_RS08460 and BcellWH2_RS05725

18. 2-Dehydro-3-deoxy-D-arabino-heptonate 7-phosphate phosphate-lyase (cyclyzing), EC 4.2.3.4
   DAHP → Phosphate + 5-Dehydroquinate  (cytosol)
   Genes: BcellWH2_RS18850

19. 3-Dehydroquinate hydro-lyase, EC 4.2.1.10
   5-Dehydroquinate → H2O + 3-Dehydroshikimate  (cytosol)
   Genes: BcellWH2_RS15140

Genes: BcellWH2_RS25435, BcellWH2_RS25465, BcellWH2_RS11780, BcellWH2_RS08465, BcellWH2_RS18850, BcellWH2_RS25460, BcellWH2_RS25455, BcellWH2_RS20045, BcellWH2_RS08450, BcellWH2_RS07510, BcellWH2_RS08455, BcellWH2_RS25440, BcellWH2_RS25450, BcellWH2_RS18750, BcellWH2_RS15140, BcellWH2_RS08460, BcellWH2_RS05725, BcellWH2_RS25445

Subsystem: Phenylalanine, tyrosine and tryptophan biosynthesis